Ubiquinone and other terpenoid-quinone biosynthesis - Salmonella enterica subsp. enterica serovar Typhi P-stx-12
KEGG pathway sex00130
Organism: Salmonella enterica subsp. enterica serovar Typhi P-stx-12 (Prokaryotes > Bacteria > Enterobacteria > Salmonella)
The steps and any description are KEGG's general ones. This genome's genes are matched to them by orthology.
Class: Metabolism > Metabolism of cofactors and vitamins

Ubiquinone (UQ), also called coenzyme Q, and plastoquinone (PQ) are electron carriers in oxidative phosphorylation and photosynthesis, respectively. The quinoid nucleus of ubiquinone is derived from the shikimate pathway; 4-hydroxybenzoate is directly formed from chorismate in bacteria, while it can be formed from either chorismate or tyrosine in yeast. The following biosynthesis of terpenoid moiety involves reactions of prenylation, decarboxylation, and three hydroxylations alternating with three methylations. The order of these reactions are somewhat different between bacteria and yeast. Phylloquinone (vitamin K1), menaquinone (vitamin K2), and tocopherol (vitamin E) are fat-soluble vitamins. Phylloquinone is a compound present in all photosynthetic plants serving as a cofactor for photosystem I-mediated electron transport. Menaquinone is an obligatory component of the electron-transfer pathway in bacteria.

Menaquinone biosynthesis, chorismate (+ polyprenyl-PP) => menaquinol (module M00116, complete in this genome):
1) Chorismate <=> Isochorismate (R01717, EC 5.4.4.2). Catalysed by isochorismate synthase: STBHUCCB_24070; menaquinone-specific isochorismate synthase: STBHUCCB_5940.
2) Isochorismate => 2-Succinyl-5-enolpyruvyl-6-hydroxy-3-cyclohexene-1-carboxylate. Isochorismate + 2-Oxoglutarate <=> 2-Succinyl-5-enolpyruvyl-6-hydroxy-3-cyclohexene-1-carboxylate + CO2 (R08165, EC 2.2.1.9). Catalysed by 2-succinyl-5-enolpyruvyl-6-hydroxy-3-cyclohexene-1-carboxylate synthase: STBHUCCB_5950.
3) 2-Succinyl-5-enolpyruvyl-6-hydroxy-3-cyclohexene-1-carboxylate => (1R,6R)-6-Hydroxy-2-succinylcyclohexa-2,4-diene-1-carboxylate. 2-Succinyl-5-enolpyruvyl-6-hydroxy-3-cyclohexene-1-carboxylate <=> (1R,6R)-6-Hydroxy-2-succinylcyclohexa-2,4-diene-1-carboxylate + Pyruvate (R08166, EC 4.2.99.20). Catalysed by 2-succinyl-6-hydroxy-2,4-cyclohexadiene-1-carboxylate synthase: STBHUCCB_5960.
4) (1R,6R)-6-Hydroxy-2-succinylcyclohexa-2,4-diene-1-carboxylate => 2-Succinylbenzoate. 2-Succinylbenzoate + H2O <=> (1R,6R)-6-Hydroxy-2-succinylcyclohexa-2,4-diene-1-carboxylate (R04031, EC 4.2.1.113). Catalysed by o-succinylbenzoate synthase: STBHUCCB_5980.
5) 2-Succinylbenzoate => 2-Succinylbenzoyl-CoA. ATP + 2-Succinylbenzoate + CoA <=> AMP + Diphosphate + 2-Succinylbenzoyl-CoA (R04030, EC 6.2.1.26). Catalysed by o-succinylbenzoate---CoA ligase: STBHUCCB_5990.
6) 2-Succinylbenzoyl-CoA <=> 1,4-Dihydroxy-2-naphthoyl-CoA. 2-Succinylbenzoyl-CoA <=> 1,4-Dihydroxy-2-naphthoyl-CoA + H2O (R07263, EC 4.1.3.36). Catalysed by naphthoate synthase: STBHUCCB_5970.
7) 1,4-Dihydroxy-2-naphthoyl-CoA => 1,4-Dihydroxy-2-naphthoate. 1,4-Dihydroxy-2-naphthoyl-CoA + H2O <=> 1,4-Dihydroxy-2-naphthoate + CoA (R07262, EC 3.1.2.28). Catalysed by 1,4-dihydroxy-2-naphthoyl-CoA hydrolase: STBHUCCB_13240.
8) 1,4-Dihydroxy-2-naphthoate + all-trans-Polyprenyl diphosphate => Demethylmenaquinol. all-trans-Polyprenyl diphosphate + 1,4-Dihydroxy-2-naphthoate <=> Demethylmenaquinol + Diphosphate + CO2 (R10757, EC 2.5.1.74). Catalysed by 1,4-dihydroxy-2-naphthoate polyprenyltransferase: STBHUCCB_37100.
9) Demethylmenaquinol => Menaquinol. Demethylmenaquinol + S-Adenosyl-L-methionine <=> Menaquinol + S-Adenosyl-L-homocysteine (R09736, EC 2.1.1.163). Catalysed by demethylmenaquinone methyltransferase / 2-methoxy-6-polyprenyl-1,4-benzoquinol methylase: STBHUCCB_35150.

Ubiquinone biosynthesis, prokaryotes, chorismate (+ polyprenyl-PP) => ubiquinol (module M00117, complete in this genome):
1) Chorismate <=> 4-Hydroxybenzoate. 4-Hydroxybenzoate + Pyruvate <=> Chorismate (R01302, EC 4.1.3.40). Catalysed by chorismate lyase: STBHUCCB_43780.
2) 4-Hydroxybenzoate + all-trans-Polyprenyl diphosphate => 4-Hydroxy-3-polyprenylbenzoate. all-trans-Polyprenyl diphosphate + 4-Hydroxybenzoate <=> 4-Hydroxy-3-polyprenylbenzoate + Diphosphate (R05000, EC 2.5.1.39). Catalysed by 4-hydroxybenzoate polyprenyltransferase: STBHUCCB_43790.
3) 4-Hydroxy-3-polyprenylbenzoate => 2-Polyprenylphenol. 2-Polyprenylphenol + CO2 <=> 4-Hydroxy-3-polyprenylbenzoate (R04985, EC 4.1.1.98). Catalysed by 4-hydroxy-3-polyprenylbenzoate decarboxylase: STBHUCCB_35070; flavin prenyltransferase: STBHUCCB_5460, STBHUCCB_29670.
4) 2-Polyprenylphenol => 2-Polyprenyl-6-hydroxyphenol. 2-Polyprenylphenol + NADPH + H+ + Oxygen <=> 2-Polyprenyl-6-hydroxyphenol + NADP+ + H2O (R08768, EC 1.14.13.240). Catalysed by 2-polyprenylphenol 6-hydroxylase: STBHUCCB_31350.
5) 2-Polyprenyl-6-hydroxyphenol => 2-Polyprenyl-6-methoxyphenol. 2-Polyprenyl-6-hydroxyphenol + S-Adenosyl-L-methionine <=> 2-Polyprenyl-6-methoxyphenol + S-Adenosyl-L-homocysteine (R08769, EC 2.1.1.222). Catalysed by 2-polyprenyl-6-hydroxyphenyl methylase / 3-demethylubiquinone-9 3-methyltransferase: STBHUCCB_6280.
6) 2-Polyprenyl-6-methoxyphenol => 2-Methoxy-6-all-trans-polyprenyl-1,4-benzoquinol. 2-Polyprenyl-6-methoxyphenol + Oxygen <=> 2-Methoxy-6-all-trans-polyprenyl-1,4-benzoquinol + H2O (R12658, EC 1.14.13.-). Catalysed by 2-octaprenyl-6-methoxyphenol hydroxylase: STBHUCCB_31370.
7) 2-Methoxy-6-all-trans-polyprenyl-1,4-benzoquinol => 5-Methoxy-2-methyl-3-(all-trans-polyprenyl)benzene-1,4-diol. S-Adenosyl-L-methionine + 2-Methoxy-6-all-trans-polyprenyl-1,4-benzoquinol <=> S-Adenosyl-L-homocysteine + 5-Methoxy-2-methyl-3-(all-trans-polyprenyl)benzene-1,4-diol (R09737, EC 2.1.1.201). Catalysed by demethylmenaquinone methyltransferase / 2-methoxy-6-polyprenyl-1,4-benzoquinol methylase: STBHUCCB_35150.
8) 5-Methoxy-2-methyl-3-(all-trans-polyprenyl)benzene-1,4-diol => 3-Demethylubiquinol. 5-Methoxy-2-methyl-3-(all-trans-polyprenyl)benzene-1,4-diol + Reduced acceptor + Oxygen <=> 3-Demethylubiquinol + Acceptor + H2O (R12067, EC 1.14.99.60). Catalysed by 3-demethoxyubiquinol 3-hydroxylase: STBHUCCB_23260.
9) 3-Demethylubiquinol => Ubiquinol. S-Adenosyl-L-methionine + 3-Demethylubiquinol <=> S-Adenosyl-L-homocysteine + Ubiquinol (R12657, EC 2.1.1.64). Catalysed by 2-polyprenyl-6-hydroxyphenyl methylase / 3-demethylubiquinone-9 3-methyltransferase: STBHUCCB_6280.

Further reactions:
* Phylloquinone => Phylloquinol. Phylloquinone + NADH + H+ <=> Phylloquinol + NAD+ (R03816, EC 1.6.5.2). Catalysed by NAD(P)H dehydrogenase (quinone): STBHUCCB_19150; NAD(P)H dehydrogenase (quinone): STBHUCCB_47050.
* Links 2-Polyprenyl-3-methyl-6-methoxy-1,4-benzoquinone and 2-Polyprenyl-3-methyl-5-hydroxy-6-methoxy-1,4-benzoquinone. 2-Polyprenyl-3-methyl-6-methoxy-1,4-benzoquinone + Reduced acceptor + Oxygen <=> 2-Polyprenyl-3-methyl-5-hydroxy-6-methoxy-1,4-benzoquinone + Acceptor + H2O (R08775, EC 1.14.13.-). Catalysed by 3-demethoxyubiquinol 3-hydroxylase: STBHUCCB_23260.
* Menaquinone => Menaquinol. Menaquinone + H+ + NADH <=> Menaquinol + NAD+ (R02964, EC 1.6.5.2). Catalysed by NAD(P)H dehydrogenase (quinone): STBHUCCB_19150; NAD(P)H dehydrogenase (quinone): STBHUCCB_47050.
* 2-Polyprenyl-6-methoxyphenol + Oxygen <=> 2-Polyprenyl-6-methoxy-1,4-benzoquinone + H2O (R08773, EC 1.14.13.-). Catalysed by 2-octaprenyl-6-methoxyphenol hydroxylase: STBHUCCB_31370.
* 2-Polyprenyl-6-methoxy-1,4-benzoquinone + S-Adenosyl-L-methionine <=> 2-Polyprenyl-3-methyl-6-methoxy-1,4-benzoquinone + S-Adenosyl-L-homocysteine (R08774). Catalysed by demethylmenaquinone methyltransferase / 2-methoxy-6-polyprenyl-1,4-benzoquinol methylase: STBHUCCB_35150.

Compounds on the reference map, across all species:
L-Tyrosine; 4-Hydroxybenzoate; p-Coumaroyl-CoA; Chorismate; Geranyl diphosphate; Geranylgeranyl diphosphate; Ubiquinol; trans-Cinnamate; Homogentisate; 4-Coumarate; Menaquinone; Isochorismate; 3-(4-Hydroxyphenyl)pyruvate; Phylloquinone; alpha-Tocopherol; gamma-Tocopherol; 2-Succinylbenzoate; 4-Hydroxybenzoyl-CoA; 2-Succinylbenzoyl-CoA; Phylloquinol; 1,4-Dihydroxy-2-naphthoate; (R)-3-(4-Hydroxyphenyl)lactate; 4-(beta-D-Glucosyloxy)benzoate; all-trans-Nonaprenyl diphosphate; Phytyl diphosphate; 2-Polyprenylphenol; (1R,6R)-6-Hydroxy-2-succinylcyclohexa-2,4-diene-1-carboxylate; Menaquinol; all-trans-Polyprenyl diphosphate; 4-Hydroxy-3-polyprenylbenzoate; Vitamin K1 epoxide; Spirodilactone; Geranylhydroquinone; 2-Phytyl-1,4-naphthoquinone; delta-Tocopherol; beta-Tocopherol; alpha-Tocotrienol; beta-Tocotrienol; gamma-Tocotrienol; delta-Tocotrienol; 1,4-Dihydroxy-2-naphthoyl-CoA; 2-Methyl-6-phytylquinol; 2,3-Dimethyl-5-phytylquinol; 2-Succinyl-5-enolpyruvyl-6-hydroxy-3-cyclohexene-1-carboxylate; Plastoquinol-9; Futalosine; Dehypoxanthine futalosine; Cyclic dehypoxanthine futalosine; 1,4-Dihydroxy-6-naphthoate; Shikonin; 2-Polyprenyl-6-hydroxyphenol; 2-Polyprenyl-6-methoxyphenol; 3,4-Dihydroxy-5-polyprenylbenzoate; 3-Methoxy-4-hydroxy-5-polyprenylbenzoate; 2-Methyl-6-solanyl-1,4-benzoquinol; Geranyl-hydroxybenzoate; 3''-Hydroxy-geranylhydroquinone; Deoxyshikonin; Dihydroechinofuran; Dihydroshikonofuran; Demethylmenaquinol; 2-Methoxy-6-all-trans-polyprenyl-1,4-benzoquinol; 5-Methoxy-2-methyl-3-(all-trans-polyprenyl)benzene-1,4-diol; 2,3-Epoxymenaquinone; 6-Geranylgeranyl-2-methylbenzene-1,4-diol; 6-Geranylgeranyl-2,3-dimethylbenzene-1,4-diol; 3-[(1-Carboxyvinyl)oxy]benzoate; 6-Amino-6-deoxyfutalosine; Demethylphylloquinol; 3-Demethylubiquinol; 2-Carboxy-1,4-naphthoquinone

Modules complete in this genome:
* Menaquinone biosynthesis, chorismate (+ polyprenyl-PP) => menaquinol (M00116)
* Ubiquinone biosynthesis, prokaryotes, chorismate (+ polyprenyl-PP) => ubiquinol (M00117)

Related pathways:
* Oxidative phosphorylation; Phenylalanine, tyrosine and tryptophan biosynthesis; Terpenoid backbone biosynthesis
